Path2Models BMID000000141758: Peptidoglycan biosynthesis
Organism: Bradyrhizobium sp. (strain BTAi1 / ATCC BAA-1182)
14 reactions and 24 genes.
The model assigns no subsystems; reactions are grouped by the KEGG pathway of their KEGG reaction, so a group may be only a fragment of its pathway. Arrows are two-way because the pipeline did not curate directions.

reaction | equation | compartment | EC | gene rule | PMID
UDP-N-acetylmuramoyl-L-alanyl-D-glutamyl-meso-2,6-diaminoheptanedioate:D-alanyl-D-alanine ligase(ADP-forming) | H(+) + UDP-N-acetylmuramoyl-L-alanyl-D-glutamyl-6-carboxy-L-lysyl-D-alanyl-D-alanine + ADP + phosphate ⇌ UDP-N-acetylmuramoyl-L-alanyl-D-gamma-glutamyl-meso-2,6-diaminoheptanedioate(4-) + ATP + D-alanyl-D-alanine | intracellular | 6.3.2.10, 6.3.2.15 | BBta_6178 or MetaCyc_GJBR_5918_MONOMER | -
D-alanine:D-alanine ligase (ADP-forming) | H(+) + D-alanyl-D-alanine + ADP + phosphate ⇌ 2 D-alanine zwitterion + ATP | intracellular | 6.3.2.4 | BBta_5374 or BBta_6169 or MetaCyc_GJBR_5139_MONOMER or MetaCyc_GJBR_5909_MONOMER | -
UDP-N-acetylmuramoyl-L-alanyl-D-glutamyl-L-lysine:alanyl-D-alanine ligase (ADP-forming) | H(+) + ADP + UDP-N-acetyl-alpha-D-muramoyl-L-alanyl-gamma-D-glutamyl-L-lysyl-D-alanyl-D-alanine + phosphate ⇌ ATP + D-alanyl-D-alanine + UDP-N-acetylmuramoyl-L-alanyl-D-gamma-glutamyl-L-lysine(3-) | intracellular | 6.3.2.10 | BBta_6178 | -
UDP-N-acetylmuramoyl-L-alanyl-D-glutamate:(L)-meso-2,6-diaminoheptanedioate gamma-ligase (ADP-forming) | H(+) + UDP-N-acetylmuramoyl-L-alanyl-D-gamma-glutamyl-meso-2,6-diaminoheptanedioate(4-) + ADP + phosphate ⇌ ATP + meso-2,6-diaminopimelic acid dizwitterion + UDP-N-acetylmuramoyl-L-alanyl-D-glutamate(4-) | intracellular | 6.3.2.13 | BBta_6179 or MetaCyc_GJBR_5919_MONOMER | -
UDP-N-acetylmuramoyl-L-alanine:D-glutamate ligase(ADP-forming) | H(+) + ADP + phosphate + UDP-N-acetylmuramoyl-L-alanyl-D-glutamate(4-) ⇌ UDP-N-acetylmuramoyl-L-alaninate(3-) + ATP + D-glutamate | intracellular | 6.3.2.9 | BBta_6176 or MetaCyc_GJBR_5916_MONOMER | -
UDP-N-acetylmuramate:L-alanine ligase (ADP-forming) | H(+) + UDP-N-acetylmuramoyl-L-alaninate(3-) + ADP + phosphate ⇌ ATP + L-alanine zwitterion + UDP-N-acetyl-alpha-D-muramate | intracellular | 6.3.2.8 | BBta_6171 or MetaCyc_GJBR_5911_MONOMER | -
UDP-N-acetylmuramate:NADP+ oxidoreductase | H(+) + NADH(2-) + UDP-N-acetyl-3-O-(1-carboxylatovinyl)-alpha-D-glucosamine ⇌ UDP-N-acetyl-alpha-D-muramate + NAD(+) | intracellular | 1.1.1.158 | BBta_6170 | -
UDP-N-acetylmuramate:NADP+ oxidoreductase | H(+) + UDP-N-acetyl-3-O-(1-carboxylatovinyl)-alpha-D-glucosamine + NADPH ⇌ NADP(+) + UDP-N-acetyl-alpha-D-muramate | intracellular | 1.1.1.158 | BBta_6170 or MetaCyc_GJBR_5910_MONOMER | -
undecaprenyl-diphosphate phosphohydrolase | H2O + Undecaprenyl diphosphate ⇌ H(+) + ditrans,octacis-undecaprenyl phosphate + phosphate | intracellular | 3.6.1.27 | BBta_0223 or MetaCyc_GJBR_215_MONOMER | -
UDPMurAc(oyl-L-Ala-D-gamma-Glu-L-Lys-D-Ala-D-Ala):undecaprenyl-phosphate phospho-N-acetylmuramoyl-pentapeptide-transferase | undecaprenyldiphosphonato-N-acetylmuramoyl-L-alanyl-D-gamma-glutamyl-L-lysyl-D-alanyl-D-alanine + UMP(2-) ⇌ UDP-N-acetyl-alpha-D-muramoyl-L-alanyl-gamma-D-glutamyl-L-lysyl-D-alanyl-D-alanine + ditrans,octacis-undecaprenyl phosphate | intracellular | 2.7.8.13 | BBta_6177 | -
UDP-N-acetylmuramoyl-L-alanyl-gamma-D-glutamyl-meso-2,6-diaminopimeloyl-D-alanyl-D-alanine:undecaprenyl-phosphate phospho-N-acetylmuramoyl-pentapeptide-transferase | UDP-N-acetylmuramoyl-L-alanyl-D-glutamyl-6-carboxy-L-lysyl-D-alanyl-D-alanine + ditrans,octacis-undecaprenyl phosphate ⇌ N-acetylmuramoyl-L-alanyl-D-glutamyl-meso-2,6-diaminopimelyl-D-alanyl-D-alanine-diphosphoundecaprenol + UMP(2-) | intracellular | 2.7.8.13 | BBta_6177 or MetaCyc_GJBR_5917_MONOMER | -
UDP-N-acetyl-D-glucosamine:undecaprenyl-diphospho-N-acetylmuramoyl-L-alanyl-gamma-D-glutamyl-meso-2,6-diaminopimeloyl-D-alanyl-D-alanine 4-beta-N-acetylglucosaminlytransferase | H(+) + N-acetylmuramoyl-L-alanyl-D-glutamyl-meso-2,6-diaminopimelyl-D-alanyl-D-alanine-diphosphoundecaprenyl-N-acetylglucosamine + UDP ⇌ N-acetylmuramoyl-L-alanyl-D-glutamyl-meso-2,6-diaminopimelyl-D-alanyl-D-alanine-diphosphoundecaprenol + UDP-N-acetyl-alpha-D-glucosamine(2-) | intracellular | 2.4.1.227 | BBta_6174 or MetaCyc_GJBR_5914_MONOMER | -
Phosphoenolpyruvate:UDP-N-acetyl-D-glucosamine 1-carboxyvinyl-transferase | UDP-N-acetyl-alpha-D-glucosamine(2-) + phosphoenolpyruvate ⇌ UDP-N-acetyl-3-O-(1-carboxylatovinyl)-alpha-D-glucosamine + phosphate | intracellular | 2.5.1.7 | BBta_0011 or BBta_0895 or MetaCyc_GJBR_11_MONOMER or MetaCyc_GJBR_859_MONOMER | -
UDP-N-acetyl-D-glucosamine:N-acetyl-alpha-D-muramyl(oyl-L-Ala-gamma-D-Glu-L-Lys-D-Ala-D-Ala)-diphosphoundecaprenol 4-beta-N-acetylglucosaminlytransferase | H(+) + undecaprenyldiphosphonato-N-acetyl-(N-acetylglucosaminyl)muramoyl-L-alanyl-gamma-D-glutamyl-L-lysyl-D-alanyl-D-alanine + UDP ⇌ undecaprenyldiphosphonato-N-acetylmuramoyl-L-alanyl-D-gamma-glutamyl-L-lysyl-D-alanyl-D-alanine + UDP-N-acetyl-alpha-D-glucosamine(2-) | intracellular | 2.4.1.227 | BBta_6174 or MetaCyc_GJBR_5914_MONOMER | -